One subsystem of KBase model GCF_000058485.1, a genome-scale metabolic model of Frankia alni ACN14a: 12 reactions and 15 genes.
The model file names no subsystems; reactions are grouped by the subsystem or pathway that their identifiers have in BiGG, VMH, KEGG or MetaCyc, so a group may be only a fragment of its pathway.

reaction | equation | compartment | EC | gene rule | PMID
ATP:D-ribose 5-phosphotransferase | ATP + D-Ribose <=> ADP + H+ + ribose-5-phosphate | cytosol | 2.7.1.15 | FRAAL_RS28920 and FRAAL_RS03325 and FRAAL_RS17365 and FRAAL_RS30185 | -
D-ribose-5-phosphate aldose-ketose-isomerase | ribose-5-phosphate <=> D-Ribulose5-phosphate | cytosol | 5.3.1.6 | FRAAL_RS08040 | -
D-Ribulose-5-phosphate 3-epimerase | D-Ribulose5-phosphate <=> D-Xylulose5-phosphate | cytosol | 5.1.3.1 | FRAAL_RS22785 | -
D-Xylulose 5-phosphate D-glyceraldehyde-3-phosphate-lyase (adding phosphate; acetyl-phosphate-forming) | Phosphate + D-Xylulose5-phosphate => H2O + Glyceraldehyde3-phosphate + Acetylphosphate | cytosol | 4.1.2.22, 4.1.2.9 | FRAAL_RS15140 | -
sedoheptulose-7-phosphate:D-glyceraldehyde-3-phosphate glyceronetransferase | Glyceraldehyde3-phosphate + Sedoheptulose7-phosphate <=> D-fructose-6-phosphate + D-Erythrose4-phosphate | cytosol | 2.2.1.2 | FRAAL_RS20005 | -
2-deoxy-D-ribose-5-phosphate acetaldehyde-lyase (D-glyceraldehyde-3-phosphate-forming) | deoxyribose-5-phosphate <=> Acetaldehyde + Glyceraldehyde3-phosphate | cytosol | 4.1.2.4 | FRAAL_RS05220 | -
Sedoheptulose-7-phosphate:D-glyceraldehyde-3-phosphate glycolaldehyde transferase | Glyceraldehyde3-phosphate + Sedoheptulose7-phosphate <=> ribose-5-phosphate + D-Xylulose5-phosphate | cytosol | 2.2.1.1 | FRAAL_RS08770 | -
ATP:D-ribose-5-phosphate diphosphotransferase | ATP + ribose-5-phosphate <=> AMP + H+ + PRPP | cytosol | 2.7.6.1 | FRAAL_RS27415 and FRAAL_RS15845 | -
Deoxyribokinase | ADP + H+ + deoxyribose-5-phosphate <=> ATP + Thyminose | cytosol | 2.7.1.15 | FRAAL_RS28920 and FRAAL_RS03325 and FRAAL_RS17365 and FRAAL_RS30185 | -
beta-D-Glucose-6-phosphate:NADP+ 1-oxoreductase | NADP + beta-D-Glucose 6-phosphate <=> NADPH + H+ + 6-phospho-D-glucono-1-5-lactone | cytosol | 1.1.1.49 | FRAAL_RS20010 | -
6-Phospho-D-glucono-1,5-lactone lactonohydrolase | H2O + 6-phospho-D-glucono-1-5-lactone => H+ + 6-Phospho-D-gluconate | cytosol | 3.1.1.31 | FRAAL_RS20020 | -
6-Phospho-D-gluconate:NADP+ 2-oxidoreductase (decarboxylating) | NADP + 6-Phospho-D-gluconate => NADPH + CO2 + D-Ribulose5-phosphate | cytosol | 1.1.1.351, 1.1.1.44 | FRAAL_RS06795 | -

Subsystem: Pentose phosphate pathway